16bestgem Phytophthora infestans: phospholipid remodeling (phosphatidylcholine, yeast)
Organism: Phytophthora infestans
3 reactions and 29 genes.

1. RXN-1641
   a phosphatidylcholine + a 1,2-diacyl-sn-glycerol => a 2-lysophosphatidylcholine + a triacyl-sn-glycerol  (cytosol)
   Genes: (PITG_06892T0) or (PITG_11965T0) or (PITG_09284T0)

2. phospholipase A2 (RXN-15065)
   1,2-dipalmitoyl-sn-glycero-3-phosphocholine + H2O => 1-palmitoyl-sn-glycero-3-phosphocholine + palmitate + H+  (cytosol)
   Genes: (PITG_21995T0 and PITG_02766T0 and PITG_03002T0 and PITG_19790T0) or (PITG_12517T0) or (PITG_12145T0 and PITG_03525T0 and PITG_12144T0) or (PITG_09954T0) or (PITG_15677T0) or (PITG_20138T0) or (PITG_14669T0 and PITG_07638T0) or (PITG_03525T0) or (PITG_11120T0) or (PITG_12145T0) or (PITG_12144T0) or (PITG_15077T0 and PITG_15072T0) or (PITG_12316T0) or (PITG_08777T0)

3. RXN-15066
   palmitoyl-CoA + 1-palmitoyl-sn-glycero-3-phosphocholine <=> 1,2-dipalmitoyl-sn-glycero-3-phosphocholine + CoA  (cytosol)
   Genes: (PITG_01330T0 and PITG_01332T0) or (PITG_02011T0) or (PITG_18374T0) or (PITG_07077T0) or (PITG_01330T0) or (PITG_01332T0) or (PITG_01330T0 and PITG_07077T0 and PITG_01332T0) or (PITG_07074T0) or (PITG_00072T0) or (PITG_07076T0)

Genes: PITG_21995T0, PITG_02766T0, PITG_03002T0, PITG_19790T0, PITG_12517T0, PITG_12145T0, PITG_03525T0, PITG_12144T0, PITG_09954T0, PITG_15677T0, PITG_20138T0, PITG_14669T0, PITG_07638T0, PITG_11120T0, PITG_15077T0, PITG_15072T0, PITG_12316T0, PITG_08777T0, PITG_01330T0, PITG_01332T0, PITG_02011T0, PITG_18374T0, PITG_07077T0, PITG_07074T0, PITG_00072T0, PITG_07076T0, PITG_06892T0, PITG_11965T0, PITG_09284T0